D-arabinose degradation II in an organism or community that the file does not name
Subsystem of akk_GCF_023516715.1 (Zhangjyfree/fast-mic-manuscript), a genome-scale metabolic model of an organism or community that the file does not name. It holds 3 reactions and 1 gene.

reaction | equation | compartment | EC | gene rule | PMID
rxn01152_c0: D-arabinose aldose-ketose-isomerase | D-Arabinose <-> D-Ribulose | cytosol | 5.3.1.3 | NZ_JAMGSI010000001_1_1013 | -
rxn02263_c0: L-fucose aldose-ketose-isomerase | L-Fucose <-> L-Fuculose | cytosol | 5.3.1.3 | NZ_JAMGSI010000001_1_1013 | -
rxn15227_c0: D-arabinose aldose-ketose-isomerase | D-Arabinose <-> alpha-D-Ribulose | cytosol | 5.3.1.3 | NZ_JAMGSI010000001_1_1013 | -